Carbon metabolism - Bradyrhizobium genosp. A
KEGG pathway bgea01200
Organism: Bradyrhizobium genosp. A (Prokaryotes > Bacteria > Alphaproteobacteria > Bradyrhizobium)
Projected from a reference pathway through KEGG orthologs, so not all of it need apply to this organism.
Only part of this genome's gene assignments is listed here.
Class: Pathway map

Carbon metabolism is the most basic aspect of life. This map presents an overall view of central carbon metabolism, where the number of carbons is shown for each compound denoted by a circle, excluding a cofactor (CoA, CoM, THF, or THMPT) that is replaced by an asterisk. The map contains carbon utilization pathways of glycolysis (map00010), pentose phosphate pathway (map00030), and citrate cycle (map00020), and six known carbon fixation pathways (map00710 and map00720) as well as some pathways of methane metabolism (map00680). The six carbon fixation pathways are: (1) reductive pentose phosphate cycle (Calvin cycle) in plants and cyanobacteria that perform oxygenic photosynthesis, (2) reductive citrate cycle in photosynthetic green sulfur bacteria and some chemolithoautotrophs, (3) 3-hydroxypropionate bi-cycle in photosynthetic green nonsulfur bacteria, two variants of 4-hydroxybutyrate pathways in Crenarchaeota called (4) hydroxypropionate-hydroxybutyrate cycle and (5) dicarboxylate-hydroxybutyrate cycle, and (6) reductive acetyl-CoA pathway in methanogenic bacteria.

Glycolysis, core module involving three-carbon compounds (module M00002, complete in this genome):
1) Glycerone phosphate <=> D-Glyceraldehyde 3-phosphate. D-Glyceraldehyde 3-phosphate <=> Glycerone phosphate (R01015, EC 5.3.1.1). Catalysed by triosephosphate isomerase (TIM): tpiA (ACP2YP_21455).
2) D-Glyceraldehyde 3-phosphate <=> 3-Phospho-D-glyceroyl phosphate. D-Glyceraldehyde 3-phosphate + Orthophosphate + NAD+ <=> 3-Phospho-D-glyceroyl phosphate + NADH + H+ (R01061, EC 1.2.1.12). Catalysed by glyceraldehyde 3-phosphate dehydrogenase (phosphorylating): gap (ACP2YP_35555).
3) 3-Phospho-D-glyceroyl phosphate <=> 3-Phospho-D-glycerate. Reaction R01512.
4) 3-Phospho-D-glycerate <=> 2-Phospho-D-glycerate. 2-Phospho-D-glycerate <=> 3-Phospho-D-glycerate (R01518, EC 5.4.2.11). Catalysed by 2,3-bisphosphoglycerate-dependent phosphoglycerate mutase: ACP2YP_01130.
5) 2-Phospho-D-glycerate <=> Phosphoenolpyruvate. 2-Phospho-D-glycerate <=> Phosphoenolpyruvate + H2O (R00658, EC 4.2.1.11). Catalysed by enolase 1/2/3: eno (ACP2YP_21390).
6) Phosphoenolpyruvate => Pyruvate. ATP + Pyruvate <=> ADP + Phosphoenolpyruvate (R00200, EC 2.7.1.40). Catalysed by pyruvate kinase: pyk (ACP2YP_07540).

Pentose phosphate pathway, oxidative phase, glucose-6P => ribulose-5P (module M00006, complete in this genome):
1) beta-D-Glucose 6-phosphate => D-Glucono-1,5-lactone 6-phosphate. beta-D-Glucose 6-phosphate + NADP+ <=> D-Glucono-1,5-lactone 6-phosphate + NADPH + H+ (R02736, EC 1.1.1.363, 1.1.1.49). Catalysed by glucose-6-phosphate 1-dehydrogenase: zwf (ACP2YP_31305). Alternatively: beta-D-Glucose 6-phosphate + NAD+ <=> D-Glucono-1,5-lactone 6-phosphate + NADH + H+ (R10907, EC 1.1.1.363). Catalysed by glucose-6-phosphate 1-dehydrogenase: zwf.
2) D-Glucono-1,5-lactone 6-phosphate => 6-Phospho-D-gluconate. D-Glucono-1,5-lactone 6-phosphate + H2O <=> 6-Phospho-D-gluconate (R02035, EC 3.1.1.31). Catalysed by 6-phosphogluconolactonase: pgl (ACP2YP_31310); 6-phosphogluconolactonase: ACP2YP_02650.
3) 6-Phospho-D-gluconate => D-Ribulose 5-phosphate. 6-Phospho-D-gluconate + NADP+ <=> D-Ribulose 5-phosphate + CO2 + NADPH + H+ (R01528, EC 1.1.1.44). Catalysed by 6-phosphogluconate dehydrogenase: gnd (ACP2YP_31300). Alternatively: 6-Phospho-D-gluconate + NAD+ <=> D-Ribulose 5-phosphate + CO2 + NADH + H+ (R10221, EC 1.1.1.343). Catalysed by 6-phosphogluconate dehydrogenase: gnd.

Citrate cycle, second carbon oxidation, 2-oxoglutarate => oxaloacetate (module M00011, complete in this genome):
1) 2-Oxoglutarate + Enzyme N6-(lipoyl)lysine => [Dihydrolipoyllysine-residue succinyltransferase] S-succinyldihydrolipoyllysine. Reaction R00621 then R03316 or R01700.
2) [Dihydrolipoyllysine-residue succinyltransferase] S-succinyldihydrolipoyllysine => Succinyl-CoA + Enzyme N6-(dihydrolipoyl)lysine. Succinyl-CoA + Enzyme N6-(dihydrolipoyl)lysine <=> CoA + [Dihydrolipoyllysine-residue succinyltransferase] S-succinyldihydrolipoyllysine (R02570, EC 2.3.1.61). Catalysed by 2-oxoglutarate dehydrogenase E2 component (dihydrolipoamide succinyltransferase): odhB (ACP2YP_02295).
3) Enzyme N6-(dihydrolipoyl)lysine => Enzyme N6-(lipoyl)lysine. Enzyme N6-(dihydrolipoyl)lysine + NAD+ <=> Enzyme N6-(lipoyl)lysine + NADH + H+ (R07618, EC 1.8.1.4). Catalysed by dihydrolipoyl dehydrogenase: lpdA (ACP2YP_02305), lpdA (ACP2YP_21340).
4) Succinyl-CoA <=> Succinate. ATP + Succinate + CoA <=> ADP + Orthophosphate + Succinyl-CoA (R00405, EC 6.2.1.5). Catalysed by succinyl-CoA synthetase alpha subunit: sucD (ACP2YP_02285); succinyl-CoA synthetase beta subunit: sucC (ACP2YP_02275).
5) Succinate <=> Fumarate. Quinone + Succinate <=> Hydroquinone + Fumarate (R02164, EC 1.3.5.1). Catalysed by succinate dehydrogenase flavoprotein subunit: sdhA (ACP2YP_01975), sdhA (ACP2YP_25045); succinate dehydrogenase membrane anchor subunit: sdhD (ACP2YP_01980), sdhD (ACP2YP_25040).
6) Fumarate <=> (S)-Malate. (S)-Malate <=> Fumarate + H2O (R01082, EC 4.2.1.2). Catalysed by fumarate hydratase, class I: ACP2YP_26665; fumarate hydratase, class II: fumC (ACP2YP_25070), fumC (ACP2YP_30035).
7) (S)-Malate <=> Oxaloacetate. (S)-Malate + NAD+ <=> Oxaloacetate + NADH + H+ (R00342, EC 1.1.1.37). Catalysed by malate dehydrogenase: mdh (ACP2YP_02270).

Glycine cleavage system (module M00621, complete in this genome):
1) Glycine + Lipoylprotein <=> [Protein]-S8-aminomethyldihydrolipoyllysine + CO2 (R03425, EC 1.4.4.2). Catalysed by glycine cleavage system P protein (glycine dehydrogenase): gcvP (ACP2YP_26480).
2) [Protein]-S8-aminomethyldihydrolipoyllysine + Tetrahydrofolate <=> Dihydrolipoylprotein + 5,10-Methylenetetrahydrofolate + Ammonia (R04125, EC 2.1.2.10). Catalysed by glycine cleavage system T protein (aminomethyltransferase): gcvT (ACP2YP_26470).
3) Dihydrolipoylprotein => Lipoylprotein. Dihydrolipoylprotein + NAD+ <=> Lipoylprotein + NADH + H+ (R03815, EC 1.8.1.4). Catalysed by dihydrolipoyl dehydrogenase: lpdA.
4) From the substrate of step 2: Glycine + Tetrahydrofolate => Ammonia + 5,10-Methylenetetrahydrofolate. Glycine + Tetrahydrofolate + NAD+ <=> 5,10-Methylenetetrahydrofolate + Ammonia + CO2 + NADH + H+ (R01221, EC 1.4.1.27). Catalysed by glycine cleavage system P protein (glycine dehydrogenase): gcvP; dihydrolipoyl dehydrogenase: lpdA; glycine cleavage system T protein (aminomethyltransferase): gcvT; glycine cleavage system H protein: gcvH (ACP2YP_26475).

Pentose phosphate pathway, non-oxidative phase, fructose-6P => ribose-5P (module M00007, complete in this genome):
1) D-Fructose 6-phosphate + D-Glyceraldehyde 3-phosphate <=> D-Erythrose 4-phosphate + D-Xylulose 5-phosphate (R01067, EC 2.2.1.1). Catalysed by transketolase: tkt (ACP2YP_10515), tkt (ACP2YP_35550).
2) D-Erythrose 4-phosphate + D-Fructose 6-phosphate <=> Sedoheptulose 7-phosphate + D-Glyceraldehyde 3-phosphate. Reaction R08575.
3) Sedoheptulose 7-phosphate + D-Glyceraldehyde 3-phosphate <=> D-Ribose 5-phosphate + D-Xylulose 5-phosphate (R01641, EC 2.2.1.1). Catalysed by transketolase: tkt.
4) D-Xylulose 5-phosphate <=> D-Ribulose 5-phosphate. Reaction R01529.
5) D-Ribulose 5-phosphate <=> D-Ribose 5-phosphate. D-Ribose 5-phosphate <=> D-Ribulose 5-phosphate (R01056, EC 5.3.1.6). Catalysed by ribose 5-phosphate isomerase A: rpiA (ACP2YP_16430).

CAM (Crassulacean acid metabolism), light (module M00169, complete in this genome):
1) (S)-Malate <=> Pyruvate + CO2. (S)-Malate + NADP+ <=> Pyruvate + CO2 + NADPH + H+ (R00216, EC 1.1.1.40). Catalysed by malate dehydrogenase (oxaloacetate-decarboxylating)(NADP+): ACP2YP_29805.
2) Pyruvate => Phosphoenolpyruvate. ATP + Pyruvate + Orthophosphate <=> AMP + Phosphoenolpyruvate + Diphosphate (R00206, EC 2.7.9.1). Catalysed by pyruvate, orthophosphate dikinase: ppdK (ACP2YP_10315).

Reductive pentose phosphate cycle (Calvin cycle) (module M00165, partly present):
1) CO2 + D-Ribulose 1,5-bisphosphate => 3-Phospho-D-glycerate. Reaction R00024.
2) 3-Phospho-D-glycerate <=> 3-Phospho-D-glyceroyl phosphate. Reaction R01512.
3) 3-Phospho-D-glyceroyl phosphate <=> D-Glyceraldehyde 3-phosphate. Reaction R01061 (gap), as in step 2 of module M00002.
4) D-Glyceraldehyde 3-phosphate <=> Glycerone phosphate. Reaction R01015 (tpiA), as in step 1 of module M00002.
5) D-Glyceraldehyde 3-phosphate + Glycerone phosphate <=> D-Fructose 1,6-bisphosphate. D-Fructose 1,6-bisphosphate <=> Glycerone phosphate + D-Glyceraldehyde 3-phosphate (R01068, EC 4.1.2.13). Catalysed by fructose-bisphosphate aldolase, class II: fba (ACP2YP_10520), fba (ACP2YP_35565).
6) D-Fructose 1,6-bisphosphate => D-Fructose 6-phosphate. D-Fructose 1,6-bisphosphate + H2O <=> D-Fructose 6-phosphate + Orthophosphate (R00762, EC 3.1.3.11). Catalysed by fructose-1,6-bisphosphatase II / sedoheptulose-1,7-bisphosphatase: glpX (ACP2YP_19185).
7) D-Fructose 6-phosphate + D-Glyceraldehyde 3-phosphate <=> D-Erythrose 4-phosphate + D-Xylulose 5-phosphate. Reaction R01067 (tkt), as in step 1 of module M00007.
8) D-Erythrose 4-phosphate + Glycerone phosphate => Sedoheptulose 1,7-bisphosphate. Sedoheptulose 1,7-bisphosphate <=> Glycerone phosphate + D-Erythrose 4-phosphate (R01829, EC 4.1.2.13). Catalysed by fructose-bisphosphate aldolase, class II: fba.
9) From the product of step 7: D-Erythrose 4-phosphate + D-Fructose 6-phosphate <=> Sedoheptulose 7-phosphate + D-Glyceraldehyde 3-phosphate. Reaction R08575.
10) From the product of step 8: Sedoheptulose 1,7-bisphosphate => Sedoheptulose 7-phosphate. Sedoheptulose 1,7-bisphosphate + H2O <=> Sedoheptulose 7-phosphate + Orthophosphate (R01845, EC 3.1.3.11, 3.1.3.37). Catalysed by fructose-1,6-bisphosphatase II / sedoheptulose-1,7-bisphosphatase: glpX.
11) Sedoheptulose 7-phosphate + D-Glyceraldehyde 3-phosphate <=> D-Ribose 5-phosphate + D-Xylulose 5-phosphate. Reaction R01641 (tkt), as in step 3 of module M00007.
12) D-Ribose 5-phosphate <=> D-Ribulose 5-phosphate. Reaction R01056 (rpiA), as in step 5 of module M00007.
13) From the product of step 11: D-Xylulose 5-phosphate <=> D-Ribulose 5-phosphate. Reaction R01529.
14) D-Ribulose 5-phosphate => D-Ribulose 1,5-bisphosphate. Reaction R01523.

Serine biosynthesis, glycerate-3P => serine (module M00020, partly present):
1) 3-Phospho-D-glycerate => 3-Phosphonooxypyruvate. 3-Phospho-D-glycerate + NAD+ <=> 3-Phosphonooxypyruvate + NADH + H+ (R01513, EC 1.1.1.95). Catalysed by D-3-phosphoglycerate dehydrogenase / 2-oxoglutarate reductase: ACP2YP_14725.
2) 3-Phosphonooxypyruvate => O-Phospho-L-serine. Reaction R04173.
3) O-Phospho-L-serine => L-Serine. O-Phospho-L-serine + H2O <=> L-Serine + Orthophosphate (R00582, EC 3.1.3.3). Catalysed by phosphoserine phosphatase: serB (ACP2YP_29965).

C4-dicarboxylic acid cycle, phosphoenolpyruvate carboxykinase type (module M00170, partly present):
1) Phosphoenolpyruvate => Oxaloacetate. Orthophosphate + Oxaloacetate <=> H2O + Phosphoenolpyruvate + CO2 (R00345, EC 4.1.1.31). Catalysed by phosphoenolpyruvate carboxylase: ppc (ACP2YP_13200).
2) Oxaloacetate <=> L-Aspartate. Reaction R00355.
3) L-Aspartate <=> Oxaloacetate. Reaction R00355.
4) Oxaloacetate => Phosphoenolpyruvate. ATP + Oxaloacetate <=> ADP + Phosphoenolpyruvate + CO2 (R00341, EC 4.1.1.49). Catalysed by phosphoenolpyruvate carboxykinase (ATP): ACP2YP_03880.

Further reactions:
- Acetyl-CoA => Malonyl-CoA. ATP + Acetyl-CoA + HCO3- <=> ADP + Orthophosphate + Malonyl-CoA (R00742, EC 6.4.1.2). Catalysed by acetyl-CoA carboxylase, biotin carboxylase subunit: accC (ACP2YP_18875), accC (ACP2YP_32550); acetyl-CoA carboxylase carboxyl transferase subunit beta: accD (ACP2YP_00395).
- (S)-3-Hydroxybutanoyl-CoA <=> Acetoacetyl-CoA. (S)-3-Hydroxybutanoyl-CoA + NAD+ <=> Acetoacetyl-CoA + NADH + H+ (R01975, EC 1.1.1.35). Catalysed by 3-hydroxyacyl-CoA dehydrogenase: ACP2YP_36160.
- alpha-D-Glucose => alpha-D-Glucose 6-phosphate. ATP + alpha-D-Glucose <=> ADP + alpha-D-Glucose 6-phosphate (R01786, EC 2.7.1.2). Catalysed by glucokinase: glk (ACP2YP_20230).
- Glycine => L-Serine. 5,10-Methylenetetrahydrofolate + Glycine + H2O <=> Tetrahydrofolate + L-Serine (R00945, EC 2.1.2.1). Catalysed by glycine hydroxymethyltransferase: glyA (ACP2YP_22515).
- 10-Formyltetrahydrofolate => 5,10-Methenyltetrahydrofolate. 5,10-Methenyltetrahydrofolate + H2O <=> 10-Formyltetrahydrofolate + H+ (R01655, EC 3.5.4.9). Catalysed by methylenetetrahydrofolate dehydrogenase (NADP+) / methenyltetrahydrofolate cyclohydrolase: folD (ACP2YP_01830), folD (ACP2YP_33945).
- 5,10-Methenyltetrahydrofolate => 5,10-Methylenetetrahydrofolate. 5,10-Methylenetetrahydrofolate + NADP+ <=> 5,10-Methenyltetrahydrofolate + NADPH (R01220, EC 1.5.1.5). Catalysed by methylenetetrahydrofolate dehydrogenase (NADP+) / methenyltetrahydrofolate cyclohydrolase: folD.
- 5,10-Methylenetetrahydrofolate => 5-Methyltetrahydrofolate. 5-Methyltetrahydrofolate + NAD+ <=> 5,10-Methylenetetrahydrofolate + NADH + H+ (R07168, EC 1.5.1.54). Catalysed by methylenetetrahydrofolate reductase (NADH): metF (ACP2YP_36085).
- 2-Dehydro-3-deoxy-6-phospho-D-gluconate <=> D-Glyceraldehyde 3-phosphate + Pyruvate (R05605, EC 4.1.2.14). Catalysed by 2-dehydro-3-deoxyphosphogluconate aldolase / (4S)-4-hydroxy-2-oxoglutarate aldolase: eda (ACP2YP_17145).
- Citrate <=> Isocitrate (R01324, EC 4.2.1.3). Catalysed by aconitate hydratase A / 2-methylisocitrate dehydratase: acnA (ACP2YP_02220).
- D-Ribose 5-phosphate <=> 5-Phospho-alpha-D-ribose 1-diphosphate. ATP + D-Ribose 5-phosphate <=> AMP + 5-Phospho-alpha-D-ribose 1-diphosphate (R01049, EC 2.7.6.1). Catalysed by ribose-phosphate pyrophosphokinase: ACP2YP_06600.
- (Z)-But-2-ene-1,2,3-tricarboxylate <=> (2S,3R)-3-Hydroxybutane-1,2,3-tricarboxylate. (2S,3R)-3-Hydroxybutane-1,2,3-tricarboxylate <=> (Z)-But-2-ene-1,2,3-tricarboxylate + H2O (R04425, EC 4.2.1.99). Catalysed by aconitate hydratase A / 2-methylisocitrate dehydratase: acnA.
- Pyruvate => Acetyl-CoA. Pyruvate + CoA + NAD+ <=> Acetyl-CoA + CO2 + NADH + H+ (R00209, EC 1.2.1.104). Catalysed by pyruvate dehydrogenase E1 component subunit alpha: pdhA (ACP2YP_21365); dihydrolipoyl dehydrogenase: lpdA; pyruvate dehydrogenase E2 component (dihydrolipoyllysine-residue acetyltransferase): ACP2YP_21345.
- 2-Oxoglutarate => Succinyl-CoA. 2-Oxoglutarate + CoA + NAD+ <=> Succinyl-CoA + CO2 + NADH + H+ (R08549, EC 1.2.1.105). Catalysed by dihydrolipoyl dehydrogenase: lpdA; 2-oxoglutarate dehydrogenase E2 component (dihydrolipoamide succinyltransferase): odhB.
- L-Serine => Ammonia + Pyruvate. L-Serine <=> Pyruvate + Ammonia (R00220, EC 4.3.1.19). Catalysed by threonine dehydratase: ACP2YP_21120.
- Formate => CO2. Formate + NAD+ <=> H+ + CO2 + NADH (R00519, EC 1.17.1.9). Catalysed by formate dehydrogenase major subunit: fdhF (ACP2YP_14530), ACP2YP_19980.
- Formaldehyde => Formate. S-Formylglutathione + H2O <=> Formate + Glutathione (R00527, EC 3.1.2.12). Catalysed by S-formylglutathione hydrolase: fghA (ACP2YP_28550).
- Formaldehyde => Formate. Glutathione + Formaldehyde <=> S-(Hydroxymethyl)glutathione (R06982, EC 4.4.1.22). Catalysed by S-(hydroxymethyl)glutathione synthase: gfa (ACP2YP_28690).
- Formaldehyde => Formate. S-(Hydroxymethyl)glutathione + NAD+ <=> S-Formylglutathione + NADH + H+ (R06983, EC 1.1.1.284). Catalysed by S-(hydroxymethyl)glutathione dehydrogenase / alcohol dehydrogenase: ACP2YP_04240.
- Formamide => Formate + Ammonia. Formamide + H2O <=> Formate + Ammonia (R00524, EC 3.5.1.49). Catalysed by formamidase: fmdA (ACP2YP_38710); formamidase: ACP2YP_28335.
- D-Glucono-1,5-lactone => D-Gluconic acid. D-Glucono-1,5-lactone + H2O <=> D-Gluconic acid (R01519, EC 3.1.1.17). Catalysed by gluconolactonase: ACP2YP_29640, ACP2YP_30985.

Modules complete in this genome:
- Citrate cycle, first carbon oxidation, oxaloacetate => 2-oxoglutarate (M00010)
- Citrate cycle, second carbon oxidation, 2-oxoglutarate => oxaloacetate (M00011)
- Glyoxylate cycle (M00012)
- Glycolysis, core module involving three-carbon compounds (M00002)
- PRPP biosynthesis, ribose-5P => PRPP (M00005)
- Pentose phosphate pathway, oxidative phase, glucose-6P => ribulose-5P (M00006)
- Pentose phosphate pathway, non-oxidative phase, fructose-6P => ribose-5P (M00007)
- Glycine cleavage system (M00621)
- CAM (Crassulacean acid metabolism), dark (M00168)
- CAM (Crassulacean acid metabolism), light (M00169)
